bg11-EX_photon_e:127.48-control_30Context_Model (extrevaro/e-merlin): Vitamins and Cofactor Biosynthesis
Organism: an organism or community that the file does not name
4 reactions and 2 genes.
The model file names no subsystems; reactions are grouped by the subsystem or pathway that their identifiers have in BiGG, VMH, KEGG or MetaCyc, so a group may be only a fragment of its pathway.

1. Cob(II)yrinic acid a,c-diamide reductase
   NADH + 2 Cob(II)yrinate a,c diamide → H+ + NAD+ + 2 Cob(I)yrinate a,c diamide  (cytosol)

2. Adenosylcobinamide-phosphate synthase, EC 6.3.1.10
   ATP C10H12N5O13P3 + Adenosyl-cobyric acid + 1-Aminopropan-2-ol → ADP C10H12N5O10P2 + H+ + Phosphate + Adenosyl cobinamide  (cytosol)
   Genes: SGL_RS12265

3. Adenosylcobinamide-phosphate synthase, EC 6.3.1.10
   ATP C10H12N5O13P3 + Adenosyl-cobyric acid + D-1-Aminopropan-2-ol O-phosphate → ADP C10H12N5O10P2 + H+ + Adenosyl cobinamide phosphate + Phosphate  (cytosol)
   Genes: SGL_RS12265

4. Phosphopantothenate-cysteine ligase, EC 6.3.2.5
   CTP C9H12N3O14P3 + L-Cysteine + D-4'-Phosphopantothenate → H+ + Phosphate + CDP C9H12N3O11P2 + N-((R)-4-Phosphopantothenoyl)-L-cysteine  (cytosol)
   Genes: SGL_RS08945

Genes: SGL_RS12265, SGL_RS08945